Organism: Bos taurus
Category: Metabolite Pathway / Metabolic
Propagated by homology from SMP0034368

## Summary
A triglyceride (TG, triacylglycerol, TAG, or triacylglyceride) is an ester derived from glycerol and three fatty acids. Triglycerides are the main constituents of body fat in humans and other animals, as well as vegetable fat. They are also present in the blood to enable the bidirectional transference of adipose fat and blood glucose from the liver, and are a major component of human skin oils. (Wikipedia) De novo biosynthesis of triglycerides is also known as the phosphatidic acid pathway, and it is mainly associated with the liver and adipose tissue. All membrane-localized enzymes are coloured dark green in the image. First, dihydroxyacetone phosphate (or glycerone phosphate) from glycolysis is used by the cytosolic enzyme glycerol-3-phosphate dehydrogenase [NAD(+)] to synthesize sn-glycerol 3-phosphate. Second, the mitochondrial outer membrane enzyme glycerol-3-phosphate acyltransferase esterifies an acyl-group to the sn-1 position of sn-glycerol 3-phosphate to form 1-acyl-sn-glycerol 3-phosphate (lysophosphatidic acid or LPA). The next three steps are localized to the endoplasmic reticulum membrane. The enzyme 1-acyl-sn-glycerol-3-phosphate acyltransferase converts LPA into phosphatidic acid (1,2-diacyl-sn-glycerol 3-phosphate) by esterifying an acyl-group to the sn-2 position of the glycerol backbone. Next, magnesium-dependent phosphatidate phosphatase catalyzes the conversion of phosphatidic acid into diacylglycerol. Last, the enzyme diacylglycerol O-acyltransferase synthesizes triacylglycerol from diacylglycerol and a fatty acyl-CoA.

## Proteins
Glycerol-3-phosphate dehydrogenase [NAD(+)], cytoplasmic (GPD1, Q5EA88)

## Metabolites
Coenzyme A; DG(20:0/i-22:0/0:0); Dihydroxyacetone phosphate; Eicosanoyl-CoA; Glycerol 3-phosphate; Hydrogen Ion; Isodocosanoyl-CoA; LysoPA(20:0/0:0); NAD; NADH; Nonadecanoyl-CoA; PA(20:0/i-22:0); Phosphate; TG(20:0/i-22:0/19:0); Water

## Reactions among these elements
1. Dihydroxyacetone phosphate + NADH => Glycerol 3-phosphate + NAD; enzyme: Glycerol-3-phosphate dehydrogenase [NAD(+)], cytoplasmic (GPD1)
2. Eicosanoyl-CoA + Glycerol 3-phosphate => Coenzyme A + LysoPA(20:0/0:0); enzyme: Glycerol-3-phosphate acyltransferase (GNPAT)
3. LysoPA(20:0/0:0) + Isodocosanoyl-CoA => Coenzyme A + PA(20:0/i-22:0); enzyme: 1-Acyl-sn-glycerol-3-phosphate acyltransferase (AGPAT1)
4. PA(20:0/i-22:0) + Water => DG(20:0/i-22:0/0:0) + Phosphate; enzyme: Phosphatidate phosphatase
5. DG(20:0/i-22:0/0:0) + Nonadecanoyl-CoA => TG(20:0/i-22:0/19:0) + Coenzyme A; enzyme: Diacylglycerol O-acyltransferase

## References
PMID 16305752, PMID 16276094, PMID 11860120, PMID 19393038, PMID 11827942, PMID 12077321

Pathway: De Novo Triacylglycerol Biosynthesis TG(20:0/i-22:0/19:0) (SMP0160048)